# Tyrosine Biosynthesis (PW300295)

Organism: Prevotella melaninogenica ATCC 25845
Category: Metabolic
Propagated by homology from PW000806

## Description
Tyrosine is one of the amino acid used in protein synthesis. The tyrosine biosynthesis pathways is connected with the chorismate biosynthesis pathway. Chorismate biosynthesis produce the chorismate, which can further be converted to prephenate by T-protein. Combined with cofactor, NAD, prephenate has been further converted to 4-Hydroxyphenylpyruvic acid by T-protein with generated NADH and carbon dioxide. Tyrosine aminotransferase catalyzes 4-Hydroxyphenylpyruvic acid to tyrosine, and also converts glutamic acid to oxoglutaric acid. Tyrosine will be further catalyzed into various molecules such as 2-iminoacetate, p-Cresol, 5'Deoxyadenosine and L-Methionine; or it will be exported from cell via the lysine exporter.